One subsystem of Gut microbiome atlas model msp_0164, a genome-scale metabolic model of [Ruminococcus] sp. 2789STDY5608794 & sp. 2789STDY5834890 / Firmicutes bacterium CAG:56 (metagenomic species pangenome msp_0164): 24 reactions.
The model file names no subsystems; reactions are grouped by the subsystem or pathway that their identifiers have in BiGG, VMH, KEGG or MetaCyc, so a group may be only a fragment of its pathway.

1. Hexosaminidase, EC 3.2.1.52
   H2O + Chitobiose -> 2 N-Acetyl-D-glucosamine  (cytosol)

2. ATP:N-acetyl-D-glucosamine 6-phosphotransferase, EC 2.7.1.59
   ATP + N-Acetyl-D-glucosamine -> ADP + N-Acetyl-D-glucosamine 6-phosphate  (cytosol)

3. N-Acetyl-D-glucosamine-6-phosphate amidohydrolase, EC 3.5.1.25
   H2O + N-Acetyl-D-glucosamine 6-phosphate -> Acetate + D-Glucosamine phosphate  (cytosol)

4. D-Glucosamine-6-phosphate ketol-isomerase(deaminating), EC 3.5.99.6
   H2O + D-Glucosamine phosphate <-> NH3 + D-fructose-6-phosphate  (cytosol)

5. D-Glucosamine 1-phosphate 1,6-phosphomutase, EC 5.4.2.10, 5.4.2.2
   D-Glucosamine1-phosphate <-> D-Glucosamine phosphate  (cytosol)

6. Protein-N(pai)-phosphohistidine:sugar N(pai)-phosphotransferase, EC 2.7.1.69
   H+ + N-Acetyl-D-glucosamine + Protein N-pros-phosphohistidine -> N-Acetyl-D-glucosamine 6-phosphate + Protein histidine  (cytosol)

7. Protein-N(pai)-phosphohistidine:sugar N(pai)-phosphotransferase, EC 2.7.1.69
   N-Acetylmuramate + Protein N-pros-phosphohistidine <-> Protein histidine + MurNAc 6-phosphate  (cytosol)

8. N-acetylmuramate 6-phosphate hydrolase, EC 4.2.1.126
   H2O + MurNAc 6-phosphate -> D-Lactate + N-Acetyl-D-glucosamine 6-phosphate  (cytosol)

9. CTP:N-acylneuraminate cytidylyltransferase, EC 2.7.7.43
   CTP + Neu5Ac -> PPi + CMP-N-acetylneuraminate  (cytosol)

10. N-Acetylneuraminate pyruvate-lyase, EC 4.1.3.3
   Neu5Ac <-> Pyruvate + N-Acetyl-D-mannosamine  (cytosol)

11. ATP:D-glucosamine phosphotransferase, EC 2.7.1.1, 2.7.1.8
   ATP + GLUM -> ADP + D-Glucosamine phosphate  (cytosol)

12. CTP:N-acylneuraminate cytidylyltransferase, EC 2.7.7.43
   CTP + NeuNGc -> PPi + CMP-NeuNGc  (cytosol)

13. Acetyl-CoA:D-glucosamine-1-phosphate N-acetyltransferase, EC 2.3.1.157, 2.3.1.4
   Acetyl-CoA + D-Glucosamine1-phosphate -> CoA + H+ + N-Acetyl-D-glucosamine1-phosphate  (cytosol)

14. UTP:N-acetyl-alpha-D-glucosamine-1-phosphate uridylyltransferase, EC 2.7.7.23
   UTP + N-Acetyl-D-glucosamine1-phosphate <-> PPi + UDP-N-acetylglucosamine  (cytosol)

15. UDP-N-acetyl-D-glucosamine 4-epimerase, EC 5.1.3.7
   UDP-N-acetylglucosamine <-> UDP-N-acetyl-D-galactosamine  (cytosol)

16. rxn04703, EC 1.1.1.-
   H2O + 2 NAD + UDP-N-acetyl-D-galactosamine -> 2 NADH + 3 H+ + UDP-N-acetyl-D-galactosaminuronic acid  (cytosol)

17. UDP-N-acetyl-D-glucosamine 2-epimerase, EC 5.1.3.14
   UDP-N-acetylglucosamine <-> UDP-N-acetyl-D-mannosamine  (cytosol)

18. rxn01953, EC 3.1.4.-, 5.1.3.14
   H2O + UDP-N-acetyl-D-mannosamine -> UDP + N-Acetyl-D-mannosamine  (cytosol)

19. UDP-N-acetyl-D-mannosamine:NAD+ 1-oxidoreductase, EC 1.1.1.-
   H2O + 2 NAD + UDP-N-acetyl-D-mannosamine -> 2 NADH + 3 H+ + UDP-N-acetyl-D-mannosaminouronate  (cytosol)

20. Phosphoenolpyruvate:UDP-N-acetyl-D-glucosamine, EC 2.5.1.7
   UDP-N-acetylglucosamine + Phosphoenolpyruvate <-> Phosphate + H+ + UDP-N-acetylglucosamine enolpyruvate  (cytosol)

21. UDP-N-acetylmuramate:NADP+ oxidoreductase, EC 1.1.1.158
   NADH + H+ + UDP-N-acetylglucosamine enolpyruvate -> NAD + UDP-MurNAc  (cytosol)

22. UDP-N-acetylmuramate:NADP+ oxidoreductase, EC 1.1.1.158
   NADPH + H+ + UDP-N-acetylglucosamine enolpyruvate -> NADP + UDP-MurNAc  (cytosol)

23. rxn07474, EC 2.6.1.-
   2-Oxoglutarate + UDP-L-Ara4N -> L-Glutamate + UDP-L-Ara4O  (cytosol)

24. rxn07476, EC 2.7.8.-
   Undecaprenylphosphate + UDP-L-Ara4FN <-> UDP + Undecaprenyl phosphate alpha-L-Ara4FN  (cytosol)

Subsystem: Amino sugar and nucleotide sugar metabolism